Pathway: Streptomycin biosynthesis - Riemerella anatipestifer RA-CH-1
KEGG pathway rag00521
Organism: Riemerella anatipestifer RA-CH-1 (Prokaryotes > Bacteria > Bacteroidota > Riemerella)
The steps and any description are KEGG's general ones. This genome's genes are matched to them by orthology.
Class: Metabolism > Biosynthesis of other secondary metabolites

[dTDP-L-Rha biosynthesis, Glc-1P => dTDP-L-Rha (module M00793, complete in this genome)]
1) D-Glucose 1-phosphate => dTDP-glucose. dTTP + D-Glucose 1-phosphate <=> Diphosphate + dTDP-glucose (R02328, EC 2.7.7.24). Catalysed by glucose-1-phosphate thymidylyltransferase: B739_0424, B739_1140.
2) dTDP-glucose => dTDP-4-oxo-6-deoxy-D-glucose. dTDP-glucose <=> dTDP-4-oxo-6-deoxy-D-glucose + H2O (R06513, EC 4.2.1.46). Catalysed by dTDP-glucose 4,6-dehydratase: B739_1139.
3) dTDP-4-oxo-6-deoxy-D-glucose <=> dTDP-4-dehydro-beta-L-rhamnose (R06514, EC 5.1.3.13). Catalysed by dTDP-4-dehydrorhamnose 3,5-epimerase: B739_1138.
4) dTDP-4-dehydro-beta-L-rhamnose => dTDP-L-rhamnose. dTDP-L-rhamnose + NADP+ <=> dTDP-4-dehydro-beta-L-rhamnose + NADPH + H+ (R02777, EC 1.1.1.133). Catalysed by dTDP-4-dehydrorhamnose reductase: B739_0834.

[Further reactions]
D-Glucose 1-phosphate <=> D-Glucose 6-phosphate (R08639, EC 5.4.2.2). Catalysed by phosphoglucomutase: B739_1196.
D-Glucose => D-Glucose 6-phosphate. ATP + D-Glucose <=> ADP + D-Glucose 6-phosphate (R00299, EC 2.7.1.2). Catalysed by glucokinase: B739_0320; glucokinase: B739_0535.

[Modules complete in this genome]
dTDP-L-Rha biosynthesis, Glc-1P => dTDP-L-Rha (M00793)
